Ligilactobacillus_salivarius_MAG_01_testmultiplegenomes (TheMEMOLab/SalmonMicrobialGenomeAtlas_SMGA): Transport, extracellular
Organism: Ligilactobacillus salivarius
98 reactions and 78 genes.

reaction | equation | compartment | EC | gene rule | PMID
1,2 diacylglycerol transport (extracellular to cytoplasm, n-C18:0) | 1,2-Diacyl-sn-glycerol (dioctadecanoyl, n-C18:0) [extracellular space] -> 1,2-Diacyl-sn-glycerol (dioctadecanoyl, n-C18:0) [cytosol] | several | - | - | -
4-Hydroxybenzoate transport via proton symport | 4-hydroxybenzoate [extracellular space] + H+ [extracellular space] <-> 4-hydroxybenzoate [cytosol] + H+ [cytosol] | several | - | - | -
Acetaldehyde Reversible Transport | Acetaldehyde [extracellular space] <-> Acetaldehyde [cytosol] | several | - | - | -
N-Acetyl-D-glucosamine transport via PEP:Pyr PTS | N-acetyl-D-glucosamine [extracellular space] + Phosphoenolpyruvate [cytosol] -> N-acetyl-D-glucosamine 6-phosphate(2-) [cytosol] + Pyruvate [cytosol] | several | - | Ligilactobacillus_salivarius_MAG_01__testmultiplegenomes.RAST.CDS.1273 | -
acetate transporter | Acetate [extracellular space] <-> Acetate [cytosol] | several | - | - | -
Transport of S-adenosyl-L-homocysteine, secretion | S-Adenosyl-L-homocysteine [cytosol] -> S-Adenosyl-L-homocysteine [extracellular space] | several | - | - | -
2-oxoglutarate reversible transport via symport | 2-Oxoglutarate [extracellular space] + H+ [extracellular space] <-> 2-Oxoglutarate [cytosol] + H+ [cytosol] | several | - | Ligilactobacillus_salivarius_MAG_01__testmultiplegenomes.RAST.CDS.151 | -
D-arabinose reversible transport | D-Arabinose [extracellular space] <-> D-Arabinose [cytosol] | several | - | - | -
arbutin transport via PEP:Pyr PTS | Arbutin [extracellular space] + Phosphoenolpyruvate [cytosol] -> Arbutin 6-phosphate [cytosol] + Pyruvate [cytosol] | several | - | Ligilactobacillus_salivarius_MAG_01__testmultiplegenomes.RAST.CDS.1273 | -
L arginine transport in via proton symport | L-arginine [extracellular space] + H+ [extracellular space] -> L-arginine [cytosol] + H+ [cytosol] | several | - | - | -
L-aspartate reversible transport via proton symport | L-aspartate [extracellular space] + H+ [extracellular space] <-> L-aspartate [cytosol] + H+ [cytosol] | several | - | Ligilactobacillus_salivarius_MAG_01__testmultiplegenomes.RAST.CDS.942 | -
Biotin transport via ABC system | ATP [cytosol] + Biotin [extracellular space] + H2O [cytosol] -> ADP [cytosol] + Biotin [cytosol] + H+ [cytosol] + phosphate [cytosol] | several | - | Ligilactobacillus_salivarius_MAG_01__testmultiplegenomes.RAST.CDS.676 | -
Benzamide transport via proton symport | Benzamide [extracellular space] + H+ [extracellular space] <-> Benzamide [cytosol] + H+ [cytosol] | several | - | - | -
beta-glucuronidase reaction product export Benzoate | benzoate [cytosol] -> benzoate [extracellular space] | several | - | - | -
Calcium transport via proton antiport, irreversible | calcium(2+) [extracellular space] + H+ [cytosol] -> calcium(2+) [cytosol] + H+ [extracellular space] | several | - | - | -
cadmium transport out via ABC system | ATP [cytosol] + Cadmium [cytosol] + H2O [cytosol] -> ADP [cytosol] + Cadmium [extracellular space] + H+ [cytosol] + phosphate [cytosol] | several | 3.6.3.3, 3.6.3.46 | Ligilactobacillus_salivarius_MAG_01__testmultiplegenomes.RAST.CDS.128 or Ligilactobacillus_salivarius_MAG_01__testmultiplegenomes.RAST.CDS.169 or Ligilactobacillus_salivarius_MAG_01__testmultiplegenomes.RAST.CDS.1576 | -
cellobiose transport via PEPPyr PTS | cellobiose [extracellular space] + Phosphoenolpyruvate [cytosol] -> 6-Phospho-beta-D-glucosyl-(1,4)-D-glucose [cytosol] + Pyruvate [cytosol] | several | - | Ligilactobacillus_salivarius_MAG_01__testmultiplegenomes.RAST.CDS.956 | -
chorismate transport in/out via proton symport | chorismate [extracellular space] + H+ [extracellular space] <-> chorismate [cytosol] + H+ [cytosol] | several | - | - | -
Chloride/proton antiport | 2 Chloride [extracellular space] + H+ [cytosol] <-> 2 Chloride [cytosol] + H+ [extracellular space] | several | - | Ligilactobacillus_salivarius_MAG_01__testmultiplegenomes.RAST.CDS.1320 or Ligilactobacillus_salivarius_MAG_01__testmultiplegenomes.RAST.CDS.1319 | -
Chloride uptake extracellular irreversible | Chloride [extracellular space] -> Chloride [cytosol] | several | - | Ligilactobacillus_salivarius_MAG_01__testmultiplegenomes.RAST.CDS.504 or Ligilactobacillus_salivarius_MAG_01__testmultiplegenomes.RAST.CDS.504 | -
CO2 Transporter via Diffusion | CO2 [extracellular space] <-> CO2 [cytosol] | several | - | - | -
cobalt transport in/out via permease (no H+) | Co2+ [cytosol] <-> Co2+ [extracellular space] | several | - | Ligilactobacillus_salivarius_MAG_01__testmultiplegenomes.RAST.CDS.632 or Ligilactobacillus_salivarius_MAG_01__testmultiplegenomes.RAST.CDS.633 or Ligilactobacillus_salivarius_MAG_01__testmultiplegenomes.RAST.CDS.524 | -
L-cysteine reversible transport via proton symport | L-cysteine [extracellular space] + H+ [extracellular space] <-> L-cysteine [cytosol] + H+ [cytosol] | several | - | - | -
D-Alanine Transport via Proton Symport | D-alanine [extracellular space] + H+ [extracellular space] <-> D-alanine [cytosol] + H+ [cytosol] | several | - | Ligilactobacillus_salivarius_MAG_01__testmultiplegenomes.RAST.CDS.216 or Ligilactobacillus_salivarius_MAG_01__testmultiplegenomes.RAST.CDS.216 | -
d_Serine transport via proton symport | H+ [extracellular space] + D-serine [extracellular space] <-> H+ [cytosol] + D-serine [cytosol] | several | - | Ligilactobacillus_salivarius_MAG_01__testmultiplegenomes.RAST.CDS.216 | -
D-Lactate Transport via Proton Symport | H+ [extracellular space] + D-lactate [extracellular space] <-> H+ [cytosol] + D-lactate [cytosol] | several | - | - | -
ethanol reversible transport via proton symport | Ethanol [extracellular space] + H+ [extracellular space] <-> Ethanol [cytosol] + H+ [cytosol] | several | - | - | -
iron (III) transport via ABC system | ATP [cytosol] + Fe3+ [extracellular space] + H2O [cytosol] -> ADP [cytosol] + Fe3+ [cytosol] + H+ [cytosol] + phosphate [cytosol] | several | 3.6.3.30 | - | -
Folate Transport via Proton Symport | Folate [extracellular space] + H+ [extracellular space] <-> Folate [cytosol] + H+ [cytosol] | several | - | - | -
D-fructose transport via PEP:Pyr PTS | D-Fructose [extracellular space] + Phosphoenolpyruvate [cytosol] -> D-Fructose 1-phosphate [cytosol] + Pyruvate [cytosol] | several | - | Ligilactobacillus_salivarius_MAG_01__testmultiplegenomes.RAST.CDS.1583 or Ligilactobacillus_salivarius_MAG_01__testmultiplegenomes.RAST.CDS.1273 or Ligilactobacillus_salivarius_MAG_01__testmultiplegenomes.RAST.CDS.1583 or Ligilactobacillus_salivarius_MAG_01__testmultiplegenomes.RAST.CDS.1583 | -
Galactitol transport via PEP:Pyr PTS | galactitol [extracellular space] + Phosphoenolpyruvate [cytosol] -> Galactitol 1-phosphate [cytosol] + Pyruvate [cytosol] | several | - | Ligilactobacillus_salivarius_MAG_01__testmultiplegenomes.RAST.CDS.1273 or Ligilactobacillus_salivarius_MAG_01__testmultiplegenomes.RAST.CDS.479 | -
D-galactose transport via ABC system | ATP [cytosol] + D-Galactose [extracellular space] + H2O [cytosol] -> ADP [cytosol] + D-Galactose [cytosol] + H+ [cytosol] + phosphate [cytosol] | several | 3.6.3.17 | - | -
D-glucosamine transport via PEP:Pyr PTS | D-Glucosamine [extracellular space] + Phosphoenolpyruvate [cytosol] -> D-Glucosamine 6-phosphate [cytosol] + Pyruvate [cytosol] | several | - | Ligilactobacillus_salivarius_MAG_01__testmultiplegenomes.RAST.CDS.1273 | -
D-glucose transport via PEP:Pyr PTS | D-glucose [extracellular space] + Phosphoenolpyruvate [cytosol] -> D-Glucose 6-phosphate [cytosol] + Pyruvate [cytosol] | several | - | Ligilactobacillus_salivarius_MAG_01__testmultiplegenomes.RAST.CDS.1273 or Ligilactobacillus_salivarius_MAG_01__testmultiplegenomes.RAST.CDS.1272 | -
L-glutamine transport via ABC system | ATP [cytosol] + L-glutamine [extracellular space] + H2O [cytosol] -> ADP [cytosol] + L-glutamine [cytosol] + H+ [cytosol] + phosphate [cytosol] | several | 3.6.3.21 | (Ligilactobacillus_salivarius_MAG_01__testmultiplegenomes.RAST.CDS.1450 or Ligilactobacillus_salivarius_MAG_01__testmultiplegenomes.RAST.CDS.1819) or Ligilactobacillus_salivarius_MAG_01__testmultiplegenomes.RAST.CDS.1450 | -
L-glutamate transport via proton symport, reversible | L-glutamate [extracellular space] + H+ [extracellular space] <-> L-glutamate [cytosol] + H+ [cytosol] | several | - | Ligilactobacillus_salivarius_MAG_01__testmultiplegenomes.RAST.CDS.942 | -
glycerol-3-phosphate transport in via proton symport irreversible | Glycerol 3-phosphate [extracellular space] + H+ [extracellular space] -> Glycerol 3-phosphate [cytosol] + H+ [cytosol] | several | - | Ligilactobacillus_salivarius_MAG_01__testmultiplegenomes.RAST.CDS.974 | -
Gly-Cys ABC transporter | ATP [cytosol] + Gly-Cys [extracellular space] + H2O [cytosol] -> ADP [cytosol] + Gly-Cys [cytosol] + H+ [cytosol] + phosphate [cytosol] | several | - | Ligilactobacillus_salivarius_MAG_01__testmultiplegenomes.RAST.CDS.1567 or Ligilactobacillus_salivarius_MAG_01__testmultiplegenomes.RAST.CDS.1568 | -
Glycerol Transport via Channel | Glycerol [cytosol] <-> Glycerol [extracellular space] | several | - | Ligilactobacillus_salivarius_MAG_01__testmultiplegenomes.RAST.CDS.1621 or Ligilactobacillus_salivarius_MAG_01__testmultiplegenomes.RAST.CDS.1010 or Ligilactobacillus_salivarius_MAG_01__testmultiplegenomes.RAST.CDS.747 | -
Glycine Reversible Transport via Proton Symport | Glycine [extracellular space] + H+ [extracellular space] <-> Glycine [cytosol] + H+ [cytosol] | several | - | Ligilactobacillus_salivarius_MAG_01__testmultiplegenomes.RAST.CDS.216 | -
guanosine transport in via proton symport | Guanosine [extracellular space] + H+ [extracellular space] -> Guanosine [cytosol] + H+ [cytosol] | several | - | - | -
glutathione transport | Reduced glutathione [extracellular space] -> Reduced glutathione [cytosol] | several | - | - | -
H2O Transport via Diffusion | H2O [extracellular space] <-> H2O [cytosol] | several | - | - | -
Heme transport via ABC system | ATP [cytosol] + H2O [cytosol] + Protoheme [extracellular space] -> ADP [cytosol] + H+ [cytosol] + Protoheme [cytosol] + phosphate [cytosol] | several | 3.6.3.41 | - | -
Mercury (Hg+2) ABC transporter | ATP [cytosol] + H2O [cytosol] + Hg2+ [cytosol] -> ADP [cytosol] + H+ [cytosol] + Hg2+ [extracellular space] + phosphate [cytosol] | several | - | Ligilactobacillus_salivarius_MAG_01__testmultiplegenomes.RAST.CDS.1576 or Ligilactobacillus_salivarius_MAG_01__testmultiplegenomes.RAST.CDS.169 or Ligilactobacillus_salivarius_MAG_01__testmultiplegenomes.RAST.CDS.128 | -
L-histidine reversible transport via proton symport | H+ [extracellular space] + L-histidine [extracellular space] <-> H+ [cytosol] + L-histidine [cytosol] | several | - | - | -
L-isoleucine reversible transport via proton symport | H+ [extracellular space] + L-isoleucine [extracellular space] <-> H+ [cytosol] + L-isoleucine [cytosol] | several | - | - | -
potassium transport via uniport reversible (facilitated diffusion) | potassium [extracellular space] <-> potassium [cytosol] | several | - | - | -
potassium irreversible transport  via proton symport | H+ [extracellular space] + potassium [extracellular space] -> H+ [cytosol] + potassium [cytosol] | several | - | Ligilactobacillus_salivarius_MAG_01__testmultiplegenomes.RAST.CDS.384 | -
L-leucine reversible transport via proton symport | H+ [extracellular space] + L-leucine [extracellular space] <-> H+ [cytosol] + L-leucine [cytosol] | several | - | - | -
na1[c]/malate symporter | L-malate [extracellular space] + Sodium [extracellular space] <-> L-malate [cytosol] + Sodium [cytosol] | several | - | Ligilactobacillus_salivarius_MAG_01__testmultiplegenomes.RAST.CDS.151 | -
L-malate reversible transport via proton symport | H+ [extracellular space] + L-malate [extracellular space] <-> H+ [cytosol] + L-malate [cytosol] | several | - | Ligilactobacillus_salivarius_MAG_01__testmultiplegenomes.RAST.CDS.151 | -
maltose transport via PEP:Pyr PTS | Maltose [extracellular space] + Phosphoenolpyruvate [cytosol] -> Maltose 6-phosphate [cytosol] + Pyruvate [cytosol] | several | - | Ligilactobacillus_salivarius_MAG_01__testmultiplegenomes.RAST.CDS.1273 | -
D-mannose transport via PEP:Pyr PTS | D-Mannose [extracellular space] + Phosphoenolpyruvate [cytosol] -> D-Mannose 6-phosphate [cytosol] + Pyruvate [cytosol] | several | - | (Ligilactobacillus_salivarius_MAG_01__testmultiplegenomes.RAST.CDS.693 or Ligilactobacillus_salivarius_MAG_01__testmultiplegenomes.RAST.CDS.281) or Ligilactobacillus_salivarius_MAG_01__testmultiplegenomes.RAST.CDS.1273 or (Ligilactobacillus_salivarius_MAG_01__testmultiplegenomes.RAST.CDS.1547 or Ligilactobacillus_salivarius_MAG_01__testmultiplegenomes.RAST.CDS.691 or Ligilactobacillus_salivarius_MAG_01__testmultiplegenomes.RAST.CDS.283) or (Ligilactobacillus_salivarius_MAG_01__testmultiplegenomes.RAST.CDS.691 or Ligilactobacillus_salivarius_MAG_01__testmultiplegenomes.RAST.CDS.283) or (Ligilactobacillus_salivarius_MAG_01__testmultiplegenomes.RAST.CDS.282 or Ligilactobacillus_salivarius_MAG_01__testmultiplegenomes.RAST.CDS.692) | -
D-methionine transport via ABC system | ATP [cytosol] + H2O [cytosol] + D-Methionine [extracellular space] -> ADP [cytosol] + H+ [cytosol] + D-Methionine [cytosol] + phosphate [cytosol] | several | - | (Ligilactobacillus_salivarius_MAG_01__testmultiplegenomes.RAST.CDS.1742 or Ligilactobacillus_salivarius_MAG_01__testmultiplegenomes.RAST.CDS.1834) and (Ligilactobacillus_salivarius_MAG_01__testmultiplegenomes.RAST.CDS.1836 or Ligilactobacillus_salivarius_MAG_01__testmultiplegenomes.RAST.CDS.1743) | -
L-methionine S-oxide transport via ABC system | ATP [cytosol] + H2O [cytosol] + L-Methionine Sulfoxide [extracellular space] -> ADP [cytosol] + H+ [cytosol] + L-Methionine Sulfoxide [cytosol] + phosphate [cytosol] | several | - | (Ligilactobacillus_salivarius_MAG_01__testmultiplegenomes.RAST.CDS.1742 or Ligilactobacillus_salivarius_MAG_01__testmultiplegenomes.RAST.CDS.1834) and (Ligilactobacillus_salivarius_MAG_01__testmultiplegenomes.RAST.CDS.1743 or Ligilactobacillus_salivarius_MAG_01__testmultiplegenomes.RAST.CDS.1836) | -
L-methionine R-oxide transport via ABC system | ATP [cytosol] + H2O [cytosol] + L-methionine-R-sulfoxide [extracellular space] -> ADP [cytosol] + H+ [cytosol] + L-methionine-R-sulfoxide [cytosol] + phosphate [cytosol] | several | - | (Ligilactobacillus_salivarius_MAG_01__testmultiplegenomes.RAST.CDS.1836 or Ligilactobacillus_salivarius_MAG_01__testmultiplegenomes.RAST.CDS.1743) and (Ligilactobacillus_salivarius_MAG_01__testmultiplegenomes.RAST.CDS.1742 or Ligilactobacillus_salivarius_MAG_01__testmultiplegenomes.RAST.CDS.1834) | -
L-methionine transport via ABC system | ATP [cytosol] + H2O [cytosol] + L-methionine [extracellular space] -> ADP [cytosol] + H+ [cytosol] + L-methionine [cytosol] + phosphate [cytosol] | several | - | ((Ligilactobacillus_salivarius_MAG_01__testmultiplegenomes.RAST.CDS.1742 or Ligilactobacillus_salivarius_MAG_01__testmultiplegenomes.RAST.CDS.1834) and (Ligilactobacillus_salivarius_MAG_01__testmultiplegenomes.RAST.CDS.1743 or Ligilactobacillus_salivarius_MAG_01__testmultiplegenomes.RAST.CDS.1836)) or (Ligilactobacillus_salivarius_MAG_01__testmultiplegenomes.RAST.CDS.1741 or Ligilactobacillus_salivarius_MAG_01__testmultiplegenomes.RAST.CDS.1835) | -
mannitol transport via PEP:Pyr PTS | D-Mannitol [extracellular space] + Phosphoenolpyruvate [cytosol] -> D-Mannitol 1-phosphate [cytosol] + Pyruvate [cytosol] | several | - | Ligilactobacillus_salivarius_MAG_01__testmultiplegenomes.RAST.CDS.1273 or Ligilactobacillus_salivarius_MAG_01__testmultiplegenomes.RAST.CDS.1633 or Ligilactobacillus_salivarius_MAG_01__testmultiplegenomes.RAST.CDS.1633 or Ligilactobacillus_salivarius_MAG_01__testmultiplegenomes.RAST.CDS.1634 | -
manganese transport in via proton symport | H+ [extracellular space] + Mn2+ [extracellular space] -> H+ [cytosol] + Mn2+ [cytosol] | several | - | Ligilactobacillus_salivarius_MAG_01__testmultiplegenomes.RAST.CDS.945 | -
Uptake of Nicotinic Acid | Nicotinate [extracellular space] -> Nicotinate [cytosol] | several | - | - | -
sodium transport out via proton antiport | H+ [extracellular space] + Sodium [cytosol] -> H+ [cytosol] + Sodium [extracellular space] | several | - | (Ligilactobacillus_salivarius_MAG_01__testmultiplegenomes.RAST.CDS.1622 and Ligilactobacillus_salivarius_MAG_01__testmultiplegenomes.RAST.CDS.237) or Ligilactobacillus_salivarius_MAG_01__testmultiplegenomes.RAST.CDS.1622 or Ligilactobacillus_salivarius_MAG_01__testmultiplegenomes.RAST.CDS.1624 or Ligilactobacillus_salivarius_MAG_01__testmultiplegenomes.RAST.CDS.109 or Ligilactobacillus_salivarius_MAG_01__testmultiplegenomes.RAST.CDS.444 | -
Transport of Ammonium ion | Ammonium [extracellular space] <-> Ammonium [cytosol] | several | - | - | -
O2 transport in via diffusion | O2 [extracellular space] -> O2 [cytosol] | several | - | - | -
Lead (Pb+2) ABC transporter | ATP [cytosol] + H2O [cytosol] + Lead [cytosol] -> ADP [cytosol] + H+ [cytosol] + Lead [extracellular space] + phosphate [cytosol] | several | - | Ligilactobacillus_salivarius_MAG_01__testmultiplegenomes.RAST.CDS.128 or Ligilactobacillus_salivarius_MAG_01__testmultiplegenomes.RAST.CDS.169 or Ligilactobacillus_salivarius_MAG_01__testmultiplegenomes.RAST.CDS.1576 | -
L-phenylalanine reversible transport via proton symport | H+ [extracellular space] + L-phenylalanine [extracellular space] <-> H+ [cytosol] + L-phenylalanine [cytosol] | several | - | - | -
phosphate transport via ABC system | ATP [cytosol] + H2O [cytosol] + phosphate [extracellular space] -> ADP [cytosol] + H+ [cytosol] + 2 phosphate [cytosol] | several | 3.6.3.27 | Ligilactobacillus_salivarius_MAG_01__testmultiplegenomes.RAST.CDS.1197 or Ligilactobacillus_salivarius_MAG_01__testmultiplegenomes.RAST.CDS.1198 or (Ligilactobacillus_salivarius_MAG_01__testmultiplegenomes.RAST.CDS.1201 or Ligilactobacillus_salivarius_MAG_01__testmultiplegenomes.RAST.CDS.1200) or (Ligilactobacillus_salivarius_MAG_01__testmultiplegenomes.RAST.CDS.1771 or Ligilactobacillus_salivarius_MAG_01__testmultiplegenomes.RAST.CDS.1637 or Ligilactobacillus_salivarius_MAG_01__testmultiplegenomes.RAST.CDS.190 or Ligilactobacillus_salivarius_MAG_01__testmultiplegenomes.RAST.CDS.337) or Ligilactobacillus_salivarius_MAG_01__testmultiplegenomes.RAST.CDS.1199 | -
Pantothenate transport via ECF transporter | ATP [cytosol] + H2O [cytosol] + (R)-Pantothenate [extracellular space] -> ADP [cytosol] + H+ [cytosol] + phosphate [cytosol] + (R)-Pantothenate [cytosol] | several | - | - | -
Putrescine-ABC transport | ATP [cytosol] + H2O [cytosol] + Putrescine [extracellular space] -> ADP [cytosol] + H+ [cytosol] + phosphate [cytosol] + Putrescine [cytosol] | several | 3.6.3.31 | Ligilactobacillus_salivarius_MAG_01__testmultiplegenomes.RAST.CDS.1013 or Ligilactobacillus_salivarius_MAG_01__testmultiplegenomes.RAST.CDS.1014 or Ligilactobacillus_salivarius_MAG_01__testmultiplegenomes.RAST.CDS.1011 or Ligilactobacillus_salivarius_MAG_01__testmultiplegenomes.RAST.CDS.1012 | -
Transport of Pyridoxal | Pyridoxal [extracellular space] <-> Pyridoxal [cytosol] | several | - | - | -
riboflavin transport in via proton symport reversible | H+ [extracellular space] + Riboflavin [extracellular space] <-> H+ [cytosol] + Riboflavin [cytosol] | several | - | Ligilactobacillus_salivarius_MAG_01__testmultiplegenomes.RAST.CDS.231 | -
salicin transport via PEP:Pyr PTS | Phosphoenolpyruvate [cytosol] + Salicin [extracellular space] -> Pyruvate [cytosol] + Salicin 6-phosphate [cytosol] | several | - | Ligilactobacillus_salivarius_MAG_01__testmultiplegenomes.RAST.CDS.1273 | -
D sorbitol transport via PEPPyr PTS | Phosphoenolpyruvate [cytosol] + D-glucitol [extracellular space] -> Pyruvate [cytosol] + D-Sorbitol 6-phosphate [cytosol] | several | - | Ligilactobacillus_salivarius_MAG_01__testmultiplegenomes.RAST.CDS.1078 or Ligilactobacillus_salivarius_MAG_01__testmultiplegenomes.RAST.CDS.1273 or Ligilactobacillus_salivarius_MAG_01__testmultiplegenomes.RAST.CDS.1077 or Ligilactobacillus_salivarius_MAG_01__testmultiplegenomes.RAST.CDS.1077 or (Ligilactobacillus_salivarius_MAG_01__testmultiplegenomes.RAST.CDS.1076 or Ligilactobacillus_salivarius_MAG_01__testmultiplegenomes.RAST.CDS.1304) | -
L-serine reversible transport via proton symport | H+ [extracellular space] + L-serine [extracellular space] <-> H+ [cytosol] + L-serine [cytosol] | several | - | Ligilactobacillus_salivarius_MAG_01__testmultiplegenomes.RAST.CDS.216 | -
Siroheme transport via ABC system | ATP [cytosol] + H2O [cytosol] + Siroheme [extracellular space] -> ADP [cytosol] + H+ [cytosol] + phosphate [cytosol] + Siroheme [cytosol] | several | - | - | -
sulfate transport in via proton symport | H+ [extracellular space] + sulfate [extracellular space] <-> H+ [cytosol] + sulfate [cytosol] | several | - | - | -
spermidine transport via ABC system | ATP [cytosol] + H2O [cytosol] + Spermidine [extracellular space] -> ADP [cytosol] + H+ [cytosol] + phosphate [cytosol] + Spermidine [cytosol] | several | 3.6.3.31 | Ligilactobacillus_salivarius_MAG_01__testmultiplegenomes.RAST.CDS.1013 or Ligilactobacillus_salivarius_MAG_01__testmultiplegenomes.RAST.CDS.1014 or Ligilactobacillus_salivarius_MAG_01__testmultiplegenomes.RAST.CDS.1011 or Ligilactobacillus_salivarius_MAG_01__testmultiplegenomes.RAST.CDS.1012 | -
stachyose transport via ABC system (import) | ATP [cytosol] + H2O [cytosol] + Stachyose [extracellular space] -> ADP [cytosol] + H+ [cytosol] + phosphate [cytosol] + Stachyose [cytosol] | several | - | - | -
Succinate transport via diffusion | Succinate [cytosol] <-> Succinate [extracellular space] | several | - | - | -
sucrose transport via PEP:Pyr PTS | Phosphoenolpyruvate [cytosol] + Sucrose [extracellular space] -> Pyruvate [cytosol] + Sucrose 6-phosphate [cytosol] | several | - | Ligilactobacillus_salivarius_MAG_01__testmultiplegenomes.RAST.CDS.668 or Ligilactobacillus_salivarius_MAG_01__testmultiplegenomes.RAST.CDS.668 or Ligilactobacillus_salivarius_MAG_01__testmultiplegenomes.RAST.CDS.1273 or Ligilactobacillus_salivarius_MAG_01__testmultiplegenomes.RAST.CDS.668 | -
Thiamine Transport in via Proton Antiport | H+ [cytosol] + Thiamin [extracellular space] <-> H+ [extracellular space] + Thiamin [cytosol] | several | - | - | -
L-threonine reversible transport via proton symport | H+ [extracellular space] + L-threonine [extracellular space] <-> H+ [cytosol] + L-threonine [cytosol] | several | - | - | -
trehalose transport via PEP:Pyr PTS | Phosphoenolpyruvate [cytosol] + Trehalose [extracellular space] -> Pyruvate [cytosol] + alpha,alpha-Trehalose 6-phosphate [cytosol] | several | 2.7.1.69 | Ligilactobacillus_salivarius_MAG_01__testmultiplegenomes.RAST.CDS.358 or Ligilactobacillus_salivarius_MAG_01__testmultiplegenomes.RAST.CDS.358 or Ligilactobacillus_salivarius_MAG_01__testmultiplegenomes.RAST.CDS.358 or Ligilactobacillus_salivarius_MAG_01__testmultiplegenomes.RAST.CDS.1273 | -
L-tryptophan reversible transport via proton symport | H+ [extracellular space] + L-tryptophan [extracellular space] <-> H+ [cytosol] + L-tryptophan [cytosol] | several | - | - | -
L-tyrosine reversible transport via proton symport | H+ [extracellular space] + L-tyrosine [extracellular space] <-> H+ [cytosol] + L-tyrosine [cytosol] | several | - | - | -
uracil transport in via proton symport | H+ [extracellular space] + uracil [extracellular space] -> H+ [cytosol] + uracil [cytosol] | several | - | Ligilactobacillus_salivarius_MAG_01__testmultiplegenomes.RAST.CDS.556 or Ligilactobacillus_salivarius_MAG_01__testmultiplegenomes.RAST.CDS.556 | -
L-valine reversible transport via proton symport | H+ [extracellular space] + L-valine [extracellular space] <-> H+ [cytosol] + L-valine [cytosol] | several | - | - | -
xanthine transport in via proton symport | H+ [extracellular space] + Xanthine [extracellular space] <-> H+ [cytosol] + Xanthine [cytosol] | several | - | Ligilactobacillus_salivarius_MAG_01__testmultiplegenomes.RAST.CDS.1689 | -
zinc transport via ABC system | ATP [cytosol] + H2O [cytosol] + Zinc [extracellular space] -> ADP [cytosol] + H+ [cytosol] + phosphate [cytosol] + Zinc [cytosol] | several | 3.6.3.5 | (Ligilactobacillus_salivarius_MAG_01__testmultiplegenomes.RAST.CDS.20 or Ligilactobacillus_salivarius_MAG_01__testmultiplegenomes.RAST.CDS.64) or (Ligilactobacillus_salivarius_MAG_01__testmultiplegenomes.RAST.CDS.37 or Ligilactobacillus_salivarius_MAG_01__testmultiplegenomes.RAST.CDS.66) or Ligilactobacillus_salivarius_MAG_01__testmultiplegenomes.RAST.CDS.65 | -
Major Facilitator (Mfs) Tcdb:2.A.18.6.3 | L-glutamate [extracellular space] + Sodium [extracellular space] -> L-glutamate [cytosol] + Sodium [cytosol] | several | - | Ligilactobacillus_salivarius_MAG_01__testmultiplegenomes.RAST.CDS.942 | -
Copper transport via ABC system | ATP [cytosol] + Cu2+ [extracellular space] + H2O [cytosol] -> ADP [cytosol] + Cu2+ [cytosol] + H+ [cytosol] + phosphate [cytosol] | several | 3.6.3.4 | Ligilactobacillus_salivarius_MAG_01__testmultiplegenomes.RAST.CDS.169 or Ligilactobacillus_salivarius_MAG_01__testmultiplegenomes.RAST.CDS.1576 or Ligilactobacillus_salivarius_MAG_01__testmultiplegenomes.RAST.CDS.1558 or Ligilactobacillus_salivarius_MAG_01__testmultiplegenomes.RAST.CDS.128 | -
Copper export via ATPase | ATP [cytosol] + Cu2+ [cytosol] + H2O [cytosol] -> ADP [cytosol] + Cu2+ [extracellular space] + H+ [cytosol] + phosphate [cytosol] | several | 3.6.3, 3.6.3.4 | Ligilactobacillus_salivarius_MAG_01__testmultiplegenomes.RAST.CDS.1558 or Ligilactobacillus_salivarius_MAG_01__testmultiplegenomes.RAST.CDS.128 or Ligilactobacillus_salivarius_MAG_01__testmultiplegenomes.RAST.CDS.1576 or Ligilactobacillus_salivarius_MAG_01__testmultiplegenomes.RAST.CDS.169 | -
formate transport via diffusion | Formate [extracellular space] <-> Formate [cytosol] | several | - | - | -
OxalateFormate antiporter | Formate [cytosol] + oxalate(2-) [extracellular space] <-> Formate [extracellular space] + oxalate(2-) [cytosol] | several | - | Ligilactobacillus_salivarius_MAG_01__testmultiplegenomes.RAST.CDS.193 | -
L-lysine reversible transport via proton symport | H+ [extracellular space] + L-lysine [extracellular space] <-> H+ [cytosol] + L-lysine [cytosol] | several | - | Ligilactobacillus_salivarius_MAG_01__testmultiplegenomes.RAST.CDS.1587 | -
L-lysine transport out via proton antiport (cytoplasm to extracellular) | H+ [extracellular space] + L-lysine [cytosol] -> H+ [cytosol] + L-lysine [extracellular space] | several | - | - | -
magnesium transport via ABC system | ATP [cytosol] + H2O [cytosol] + magnesium [extracellular space] -> ADP [cytosol] + H+ [cytosol] + magnesium [cytosol] + phosphate [cytosol] | several | 3.6.3.2 | - | -
magnesium transport in/out via permease (no H+) | magnesium [cytosol] <-> magnesium [extracellular space] | several | - | Ligilactobacillus_salivarius_MAG_01__testmultiplegenomes.RAST.CDS.632 or Ligilactobacillus_salivarius_MAG_01__testmultiplegenomes.RAST.CDS.633 or Ligilactobacillus_salivarius_MAG_01__testmultiplegenomes.RAST.CDS.524 | -

Genes: Ligilactobacillus_salivarius_MAG_01__testmultiplegenomes.RAST.CDS.1273, Ligilactobacillus_salivarius_MAG_01__testmultiplegenomes.RAST.CDS.151, Ligilactobacillus_salivarius_MAG_01__testmultiplegenomes.RAST.CDS.942, Ligilactobacillus_salivarius_MAG_01__testmultiplegenomes.RAST.CDS.676, Ligilactobacillus_salivarius_MAG_01__testmultiplegenomes.RAST.CDS.128, Ligilactobacillus_salivarius_MAG_01__testmultiplegenomes.RAST.CDS.169, Ligilactobacillus_salivarius_MAG_01__testmultiplegenomes.RAST.CDS.1576, Ligilactobacillus_salivarius_MAG_01__testmultiplegenomes.RAST.CDS.956, Ligilactobacillus_salivarius_MAG_01__testmultiplegenomes.RAST.CDS.1320, Ligilactobacillus_salivarius_MAG_01__testmultiplegenomes.RAST.CDS.1319, Ligilactobacillus_salivarius_MAG_01__testmultiplegenomes.RAST.CDS.504, Ligilactobacillus_salivarius_MAG_01__testmultiplegenomes.RAST.CDS.632, Ligilactobacillus_salivarius_MAG_01__testmultiplegenomes.RAST.CDS.633, Ligilactobacillus_salivarius_MAG_01__testmultiplegenomes.RAST.CDS.524, Ligilactobacillus_salivarius_MAG_01__testmultiplegenomes.RAST.CDS.1558, Ligilactobacillus_salivarius_MAG_01__testmultiplegenomes.RAST.CDS.216, Ligilactobacillus_salivarius_MAG_01__testmultiplegenomes.RAST.CDS.1583, Ligilactobacillus_salivarius_MAG_01__testmultiplegenomes.RAST.CDS.479, Ligilactobacillus_salivarius_MAG_01__testmultiplegenomes.RAST.CDS.1272, Ligilactobacillus_salivarius_MAG_01__testmultiplegenomes.RAST.CDS.1450, Ligilactobacillus_salivarius_MAG_01__testmultiplegenomes.RAST.CDS.1819, Ligilactobacillus_salivarius_MAG_01__testmultiplegenomes.RAST.CDS.974, Ligilactobacillus_salivarius_MAG_01__testmultiplegenomes.RAST.CDS.1567, Ligilactobacillus_salivarius_MAG_01__testmultiplegenomes.RAST.CDS.1568, Ligilactobacillus_salivarius_MAG_01__testmultiplegenomes.RAST.CDS.1621, Ligilactobacillus_salivarius_MAG_01__testmultiplegenomes.RAST.CDS.1010, Ligilactobacillus_salivarius_MAG_01__testmultiplegenomes.RAST.CDS.747, Ligilactobacillus_salivarius_MAG_01__testmultiplegenomes.RAST.CDS.384, Ligilactobacillus_salivarius_MAG_01__testmultiplegenomes.RAST.CDS.1587, Ligilactobacillus_salivarius_MAG_01__testmultiplegenomes.RAST.CDS.693, Ligilactobacillus_salivarius_MAG_01__testmultiplegenomes.RAST.CDS.281, Ligilactobacillus_salivarius_MAG_01__testmultiplegenomes.RAST.CDS.1547, Ligilactobacillus_salivarius_MAG_01__testmultiplegenomes.RAST.CDS.691, Ligilactobacillus_salivarius_MAG_01__testmultiplegenomes.RAST.CDS.283, Ligilactobacillus_salivarius_MAG_01__testmultiplegenomes.RAST.CDS.282, Ligilactobacillus_salivarius_MAG_01__testmultiplegenomes.RAST.CDS.692, Ligilactobacillus_salivarius_MAG_01__testmultiplegenomes.RAST.CDS.1742, Ligilactobacillus_salivarius_MAG_01__testmultiplegenomes.RAST.CDS.1834, Ligilactobacillus_salivarius_MAG_01__testmultiplegenomes.RAST.CDS.1836, Ligilactobacillus_salivarius_MAG_01__testmultiplegenomes.RAST.CDS.1743, Ligilactobacillus_salivarius_MAG_01__testmultiplegenomes.RAST.CDS.1741, Ligilactobacillus_salivarius_MAG_01__testmultiplegenomes.RAST.CDS.1835, Ligilactobacillus_salivarius_MAG_01__testmultiplegenomes.RAST.CDS.1633, Ligilactobacillus_salivarius_MAG_01__testmultiplegenomes.RAST.CDS.1634, Ligilactobacillus_salivarius_MAG_01__testmultiplegenomes.RAST.CDS.945, Ligilactobacillus_salivarius_MAG_01__testmultiplegenomes.RAST.CDS.1622, Ligilactobacillus_salivarius_MAG_01__testmultiplegenomes.RAST.CDS.237, Ligilactobacillus_salivarius_MAG_01__testmultiplegenomes.RAST.CDS.1624, Ligilactobacillus_salivarius_MAG_01__testmultiplegenomes.RAST.CDS.109, Ligilactobacillus_salivarius_MAG_01__testmultiplegenomes.RAST.CDS.444, Ligilactobacillus_salivarius_MAG_01__testmultiplegenomes.RAST.CDS.193, Ligilactobacillus_salivarius_MAG_01__testmultiplegenomes.RAST.CDS.1197, Ligilactobacillus_salivarius_MAG_01__testmultiplegenomes.RAST.CDS.1198, Ligilactobacillus_salivarius_MAG_01__testmultiplegenomes.RAST.CDS.1201, Ligilactobacillus_salivarius_MAG_01__testmultiplegenomes.RAST.CDS.1200, Ligilactobacillus_salivarius_MAG_01__testmultiplegenomes.RAST.CDS.1771, Ligilactobacillus_salivarius_MAG_01__testmultiplegenomes.RAST.CDS.1637, Ligilactobacillus_salivarius_MAG_01__testmultiplegenomes.RAST.CDS.190, Ligilactobacillus_salivarius_MAG_01__testmultiplegenomes.RAST.CDS.337, Ligilactobacillus_salivarius_MAG_01__testmultiplegenomes.RAST.CDS.1199, Ligilactobacillus_salivarius_MAG_01__testmultiplegenomes.RAST.CDS.1013, Ligilactobacillus_salivarius_MAG_01__testmultiplegenomes.RAST.CDS.1014, Ligilactobacillus_salivarius_MAG_01__testmultiplegenomes.RAST.CDS.1011, Ligilactobacillus_salivarius_MAG_01__testmultiplegenomes.RAST.CDS.1012, Ligilactobacillus_salivarius_MAG_01__testmultiplegenomes.RAST.CDS.231, Ligilactobacillus_salivarius_MAG_01__testmultiplegenomes.RAST.CDS.1078, Ligilactobacillus_salivarius_MAG_01__testmultiplegenomes.RAST.CDS.1077, Ligilactobacillus_salivarius_MAG_01__testmultiplegenomes.RAST.CDS.1076, Ligilactobacillus_salivarius_MAG_01__testmultiplegenomes.RAST.CDS.1304, Ligilactobacillus_salivarius_MAG_01__testmultiplegenomes.RAST.CDS.668, Ligilactobacillus_salivarius_MAG_01__testmultiplegenomes.RAST.CDS.358, Ligilactobacillus_salivarius_MAG_01__testmultiplegenomes.RAST.CDS.556, Ligilactobacillus_salivarius_MAG_01__testmultiplegenomes.RAST.CDS.1689, Ligilactobacillus_salivarius_MAG_01__testmultiplegenomes.RAST.CDS.20, Ligilactobacillus_salivarius_MAG_01__testmultiplegenomes.RAST.CDS.64, Ligilactobacillus_salivarius_MAG_01__testmultiplegenomes.RAST.CDS.37, Ligilactobacillus_salivarius_MAG_01__testmultiplegenomes.RAST.CDS.66, Ligilactobacillus_salivarius_MAG_01__testmultiplegenomes.RAST.CDS.65